Cell cycle - Caulobacter - Rickettsia typhi TH1527
KEGG pathway rtt04112
Organism: Rickettsia typhi TH1527 (Prokaryotes > Bacteria > Alphaproteobacteria > Rickettsia)
Genes are placed on KEGG's reference pathway by orthology. The organism may not use every step.
Class: Cellular Processes > Cell growth and death

Cell cycle progression of Caulobacter crescentus is implemented by an elaborate transcriptional regulatory network. During the life cycle, Caulobacter divides asymmetrically producing two distinct cell types with specialized development programs. The sessile stalked cell immediately initiates a new round of division cycle, whereas the motile swarmer cell remains in the G1 phase for a defined interval before differentiating into the stalked cell and entering into the S phase. The division process is centered around three master regulator proteins, DnaA, GcrA, and CtrA. DnaA and GcrA together drive the synthesis of proteins needed to complete DNA replication. CtrA controls the transcription of a diverse group of genes, which are required for essential morphological, metabolic, and cell cycle events.

Interactions and regulation (reference wiring, genes placed by orthology):
* RTTH1527_01075 [pleC] activates pleD by phosphorylation.
* dnaA induces expression of RTTH1527_02570 [dnaB].
* The complex of clpP + clpX inhibits RTTH1527_00285 [ctrA].
* RTTH1527_00285 [ctrA] induces expression of RTTH1527_01175 [ftsQ], RTTH1527_03165 [ftsZ], RTTH1527_01180 [ftsA], RTTH1527_01955 [ftsW], murG and pleD.

Genes:
* RTTH1527_02150: ATP-dependent protease La [K01338; EC 3.4.21.53]
* clpP (RTTH1527_02460): ATP-dependent Clp protease proteolytic subunit [K01358; EC 3.4.21.92]
* dnaA (RTTH1527_02840): chromosomal replication initiation protein [K02313]
* RTTH1527_02570: replicative DNA helicase [K02314; EC 5.6.2.3]
* pleD (RTTH1527_01110): response regulator PleD [K02488; EC 2.7.7.65]
* murG (RTTH1527_01960): undecaprenyldiphospho-muramoylpentapeptide beta-N-acetylglucosaminyltransferase [K02563; EC 2.4.1.227]
* RTTH1527_03165: cell division protein FtsZ [K03531]
* clpX (RTTH1527_03295): ATP-dependent protease ATP-binding subunit ClpX [K03544]
* RTTH1527_01955: cell division protein FtsW [K03588; EC 2.4.99.28]
* RTTH1527_01175: cell division protein ftsQ [K03589]
* RTTH1527_01180: cell division protein FtsA [K03590]
* RTTH1527_01075: histidine kinase sensor protein [K07716; EC 2.7.13.3]
* RTTH1527_00735: membrane associated zinc metalloprotease [K11749; EC 3.4.24.-]
* RTTH1527_00285: transcriptional activator protein CzcR [K13584]
